Path2Models BMID000000142597: Fatty acid biosynthesis
Organism: Escherichia coli O104:H4 (strain 2009EL-2071)
43 reactions and 14 genes.
The model assigns no subsystems; reactions are grouped by the KEGG pathway of their KEGG reaction, so a group may be only a fragment of its pathway. Arrows are two-way because the pipeline did not curate directions.

reaction | equation | compartment | EC | gene rule | PMID
MNXR1839_i: R07765 | H(+) + NADH(2-) + (2E)-Octadecenoyl-[acp] <-> Octadecanoyl-[acyl-carrier protein] + NAD(+) | intracellular | 1.3.1.93 | O3O_11740 | -
MNXR1835_i: Hexadecanoyl-[acyl-carrier protein]:malonyl-CoA C-acyltransferase(decarboxylating, oxoacyl- and enoyl-reducing) | H(+) + NADH(2-) + trans-Hexadec-2-enoyl-[acp] <-> NAD(+) + palmitoyl-[acyl-carrier protein] | intracellular | 1.3.1.9, 2.3.1.86 | O3O_11740 | -
MNXR36453_i: R07762 | CO(2) + 3-Oxostearoyl-[acp] + holo-[acyl-carrier protein] <-> carboxyacetyl-[acyl-carrier protein] + palmitoyl-[acyl-carrier protein] | intracellular | 2.3.1.179, 2.3.1.199, 2.3.1.41 | O3O_10215 or O3O_17755 | -
MNXR1836_i: Hexadecanoyl-[acyl-carrier protein:malonyl-CoA C-acyltransferase(decarboxylating, oxoacyl- and enoyl-reducing and thioester-hydrolysing) | H(+) + trans-Hexadec-2-enoyl-[acp] + NADPH <-> NADP(+) + palmitoyl-[acyl-carrier protein] | intracellular | 1.3.1.10, 2.3.1.85 | O3O_11740 | -
MNXR192_i: R07763 | H(+) + 3-Oxostearoyl-[acp] + NADPH <-> 3-Hydroxyoctadecanoyl-[acp] + NADP(+) | intracellular | 1.1.1.100 | O3O_10205 | -
MNXR148_i: R07764 | H2O + (2E)-Octadecenoyl-[acp] <-> 3-Hydroxyoctadecanoyl-[acp] | intracellular | 4.2.1.134 | O3O_04710 | -
MNXR190_i: (3R)-3-Hydroxypalmitoyl-[acyl-carrier-protein]:NADP+ oxidoreductase | H(+) + 3-oxopalmitoyl-[acyl-carrier protein] + NADPH <-> (3R)-3-Hydroxypalmitoyl-[acyl-carrier protein] + NADP(+) | intracellular | 1.1.1.100, 2.3.1.85, 2.3.1.86 | O3O_10205 | -
MNXR146_i: (3R)-3-Hydroxypalmitoyl-[acyl-carrier-protein] hydro-lyase | H2O + trans-Hexadec-2-enoyl-[acp] <-> (3R)-3-Hydroxypalmitoyl-[acyl-carrier protein] | intracellular | 2.3.1.85, 2.3.1.86, 4.2.1.59, 4.2.1.61 | O3O_04710 or O3O_08725 | -
MNXR188_i: (3R)-3-Hydroxytetradecanoyl-[acyl-carrier-protein]:NADP+ oxidoreductase | H(+) + 3-Oxotetradecanoyl-[acp] + NADPH <-> (3R)-3-Hydroxytetradecanoyl-[acyl-carrier protein] + NADP(+) | intracellular | 1.1.1.100, 2.3.1.85, 2.3.1.86 | O3O_10205 | -
MNXR144_i: (3R)-3-Hydroxypalmitoyl-[acyl-carrier-protein] hydro-lyase | H2O + trans-Tetradec-2-enoyl-[acp] <-> (3R)-3-Hydroxytetradecanoyl-[acyl-carrier protein] | intracellular | 2.3.1.85, 2.3.1.86, 4.2.1.59, 4.2.1.61 | O3O_04710 or O3O_08725 | -
MNXR186_i: (3R)-3-Hydroxydodecanoyl-[acyl-carrier-protein]:NADP+ oxidoreductase | H(+) + 3-Oxododecanoyl-[acp] + NADPH <-> (R)-3-Hydroxydodecanoyl-[acp] + NADP(+) | intracellular | 1.1.1.100, 2.3.1.85, 2.3.1.86 | O3O_10205 | -
MNXR142_i: (3R)-3-Hydroxybutanoyl-[acyl-carrier-protein] hydro-lyase | H2O + trans-Dodec-2-enoyl-[acp] <-> (R)-3-Hydroxydodecanoyl-[acp] | intracellular | 2.3.1.85, 2.3.1.86, 4.2.1.58, 4.2.1.59, 4.2.1.60, 4.2.1.61 | O3O_04710 or O3O_08725 | -
MNXR185_i: (3R)-3-Hydroxydecanoyl-[acyl-carrier-protein]:NADP+ oxidoreductase | H(+) + 3-Oxodecanoyl-[acp] + NADPH <-> (3R)-3-Hydroxydecanoyl-[acyl-carrier protein] + NADP(+) | intracellular | 1.1.1.100, 2.3.1.85, 2.3.1.86 | O3O_10205 | -
MNXR141_i: (3R)-3-Hydroxybutanoyl-[acyl-carrier-protein] hydro-lyase | H2O + trans-Dec-2-enoyl-[acp] <-> (3R)-3-Hydroxydecanoyl-[acyl-carrier protein] | intracellular | 2.3.1.85, 2.3.1.86, 4.2.1.58, 4.2.1.59, 4.2.1.60, 4.2.1.61 | O3O_04710 or O3O_08725 | -
MNXR196_i: (3R)-3-Hydroxyoctanoyl-[acyl-carrier-protein]:NADP+ oxidoreductase | H(+) + 3-Oxooctanoyl-[acp] + NADPH <-> (3R)-3-Hydroxyoctanoyl-[acyl-carrier protein] + NADP(+) | intracellular | 1.1.1.100, 2.3.1.85, 2.3.1.86 | O3O_10205 | -
MNXR152_i: (3R)-3-Hydroxybutanoyl-[acyl-carrier-protein] hydro-lyase | H2O + trans-Oct-2-enoyl-[acp] <-> (3R)-3-Hydroxyoctanoyl-[acyl-carrier protein] | intracellular | 2.3.1.85, 2.3.1.86, 4.2.1.58, 4.2.1.59, 4.2.1.61 | O3O_04710 or O3O_08725 | -
MNXR195_i: (3R)-3-Hydroxyhexanoyl-[acyl-carrier-protein]:NADP+ oxidoreductase | H(+) + 3-Oxohexanoyl-[acp] + NADPH <-> (R)-3-Hydroxyhexanoyl-[acp] + NADP(+) | intracellular | 1.1.1.100, 2.3.1.85, 2.3.1.86 | O3O_10205 | -
MNXR151_i: (3R)-3-Hydroxybutanoyl-[acyl-carrier-protein] hydro-lyase | H2O + trans-Hex-2-enoyl-[acp] <-> (R)-3-Hydroxyhexanoyl-[acp] | intracellular | 2.3.1.85, 2.3.1.86, 4.2.1.58, 4.2.1.59 | O3O_04710 or O3O_08725 | -
MNXR15709_i: (3R)-3-Hydroxybutanoyl-[acyl-carrier protein]:NADP+ oxidoreductase | H(+) + acetoacetyl-[acyl-carrier protein] + NADPH <-> NADP(+) + (3R)-3-Hydroxybutanoyl-[acyl-carrier protein] | intracellular | 1.1.1.100, 2.3.1.85, 2.3.1.86 | O3O_10205 | -
MNXR7646_i: (3R)-3-Hydroxybutanoyl-[acyl-carrier-protein] hydro-lyase | H2O + But-2-enoyl-[acyl-carrier protein] <-> (3R)-3-Hydroxybutanoyl-[acyl-carrier protein] | intracellular | 4.2.1.58, 4.2.1.59 | O3O_04710 or O3O_08725 | -
MNXR1832_i: Tetradecanoyl-[acyl-carrier protein]:malonyl-CoA C-acyltransferase(decarboxylating, oxoacyl- and enoyl-reducing and thioester-hydrolysing) | H(+) + trans-Tetradec-2-enoyl-[acp] + NADPH <-> NADP(+) + myristoyl-[acyl-carrier protein] | intracellular | 1.3.1.10, 2.3.1.85 | O3O_11740 | -
MNXR36129_i: Tetradecanoyl-[acyl-carrier protein]:malonyl-[acyl-carrier-protein] C-acyltransferase (decarboxylating) | CO(2) + 3-oxopalmitoyl-[acyl-carrier protein] + holo-[acyl-carrier protein] <-> carboxyacetyl-[acyl-carrier protein] + myristoyl-[acyl-carrier protein] | intracellular | 2.3.1.179, 2.3.1.180, 2.3.1.41, 2.3.1.85, 2.3.1.86 | O3O_10215 or O3O_17755 | -
MNXR36022_i: Acyl-[acyl-carrier-protein]:malonyl-[acyl-carrier-protein] C-acyltransferase (decarboxylating) | acetyl-[acyl-carrier protein] + carboxyacetyl-[acyl-carrier protein] <-> acetoacetyl-[acyl-carrier protein] + CO(2) + holo-[acyl-carrier protein] | intracellular | 2.3.1.179, 2.3.1.180, 2.3.1.41, 2.3.1.85, 2.3.1.86 | O3O_10195 or O3O_17755 or O3O_10215 | -
MNXR35617_i: acetyl-CoA:[acyl-carrier-protein] S-acetyltransferase | CoA + acetyl-[acyl-carrier protein] <-> acetyl-CoA(4-) + holo-[acyl-carrier protein] | intracellular | 2.3.1.179, 2.3.1.180, 2.3.1.38, 2.3.1.41, 2.3.1.85, 2.3.1.86 | O3O_10195 | -
MNXR54913_i: dodecanoyl-[acyl-carrier-protein]:malonyl-[acyl-carrier-protein] C-acyltransferase (decarboxylating) | CO(2) + 3-Oxotetradecanoyl-[acp] + holo-[acyl-carrier protein] <-> carboxyacetyl-[acyl-carrier protein] + a dodecanoyl-[acp] | intracellular | 2.3.1.179, 2.3.1.180, 2.3.1.41, 2.3.1.85, 2.3.1.86 | O3O_10215 or O3O_17755 | -
MNXR55308_i: Dodecanoyl-[acyl-carrier protein]:malonyl-CoA C-acyltransferase(decarboxylating, oxoacyl- and enoyl-reducing) | H(+) + NADH(2-) + trans-Dodec-2-enoyl-[acp] <-> a dodecanoyl-[acp] + NAD(+) | intracellular | 1.3.1.9, 2.3.1.86 | O3O_11740 | -
MNXR55309_i: Dodecanoyl-[acyl-carrier protein]: malonyl-CoA C-acyltransferase(decarboxylating, oxoacyl- and enoyl-reducing and thioester-hydrolysing) | H(+) + trans-Dodec-2-enoyl-[acp] + NADPH <-> NADP(+) + a dodecanoyl-[acp] | intracellular | 1.3.1.10, 2.3.1.85 | O3O_11740 | -
MNXR1826_i: Decanoyl-[acyl-carrier protein]:malonyl-CoA C-acyltransferase(decarboxylating, oxoacyl- and enoyl-reducing and thioester-hydrolysing) | H(+) + trans-Dec-2-enoyl-[acp] + NADPH <-> decanoyl-[acyl-carrier protein] + NADP(+) | intracellular | 1.3.1.10, 2.3.1.85 | O3O_11740 | -
MNXR36128_i: Decanoyl-[acyl-carrier protein]:malonyl-[acyl-carrier-protein] C-acyltransferase (decarboxylating) | CO(2) + 3-Oxododecanoyl-[acp] + holo-[acyl-carrier protein] <-> decanoyl-[acyl-carrier protein] + carboxyacetyl-[acyl-carrier protein] | intracellular | 2.3.1.179, 2.3.1.180, 2.3.1.41, 2.3.1.85, 2.3.1.86 | O3O_10215 or O3O_17755 | -
MNXR1825_i: Decanoyl-[acyl-carrier protein]:malonyl-CoA C-acyltransferase(decarboxylating, oxoacyl- and enoyl-reducing) | H(+) + NADH(2-) + trans-Dec-2-enoyl-[acp] <-> decanoyl-[acyl-carrier protein] + NAD(+) | intracellular | 1.3.1.9, 2.3.1.86 | O3O_11740 | -
MNXR1831_i: Tetradecanoyl-[acyl-carrier protein]:malonyl-CoA C-acyltransferase(decarboxylating, oxoacyl- and enoyl-reducing) | H(+) + NADH(2-) + trans-Tetradec-2-enoyl-[acp] <-> myristoyl-[acyl-carrier protein] + NAD(+) | intracellular | 1.3.1.9, 2.3.1.86 | O3O_11740 | -
MNXR1847_i: Octanoyl-[acyl-carrier protein]:malonyl-CoA C-acyltransferase(decarboxylating, oxoacyl- and enoyl-reducing) | H(+) + NADH(2-) + trans-Oct-2-enoyl-[acp] <-> NAD(+) + octanoyl-[acyl-carrier protein] | intracellular | 1.3.1.9, 2.3.1.86 | O3O_11740 | -
MNXR1845_i: Hexanoyl-[acyl-carrier protein]:malonyl-CoA C-acyltransferase(decarboxylating, oxoacyl- and enoyl-reducing) | H(+) + NADH(2-) + trans-Hex-2-enoyl-[acp] <-> Hexanoyl-[acp] + NAD(+) | intracellular | 1.3.1.9, 2.3.1.86 | O3O_11740 | -
MNXR36126_i: hexanoyl-[acyl-carrier protein]:malonyl-[acyl-carrier-protein] C-acyltransferase (decarboxylating) | CO(2) + 3-Oxooctanoyl-[acp] + holo-[acyl-carrier protein] <-> carboxyacetyl-[acyl-carrier protein] + Hexanoyl-[acp] | intracellular | 2.3.1.179, 2.3.1.180, 2.3.1.41, 2.3.1.85, 2.3.1.86 | O3O_10215 or O3O_17755 | -
MNXR1846_i: Hexanoyl-[acyl-carrier protein]:oxoacyl- and enoyl-reducing and thioester-hydrolysing) | H(+) + trans-Hex-2-enoyl-[acp] + NADPH <-> Hexanoyl-[acp] + NADP(+) | intracellular | 1.3.1.10, 2.3.1.85 | O3O_11740 | -
MNXR1848_i: Octanoyl-[acyl-carrier protein]:malonyl-CoA C-acyltransferase(decarboxylating, oxoacyl- and enoyl-reducing and thioester-hydrolysing) | H(+) + trans-Oct-2-enoyl-[acp] + NADPH <-> NADP(+) + octanoyl-[acyl-carrier protein] | intracellular | 1.3.1.10, 2.3.1.85 | O3O_11740 | -
MNXR1844_i: Butyryl-[acyl-carrier protein]:malonyl-CoA C-acyltransferase(decarboxylating, oxoacyl- and enoyl-reducing and thioester-hydrolysing) | H(+) + But-2-enoyl-[acyl-carrier protein] + NADPH <-> Butyryl-[acp] + NADP(+) | intracellular | 1.3.1.10 | O3O_11740 | -
MNXR36125_i: butyryl-[acyl-carrier protein]:malonyl-[acyl-carrier-protein] C-acyltransferase (decarboxylating) | CO(2) + 3-Oxohexanoyl-[acp] + holo-[acyl-carrier protein] <-> carboxyacetyl-[acyl-carrier protein] + Butyryl-[acp] | intracellular | 2.3.1.179, 2.3.1.180, 2.3.1.41, 2.3.1.85, 2.3.1.86 | O3O_10215 or O3O_17755 | -
MNXR1843_i: Butyryl-[acyl-carrier protein]:malonyl-CoA C-acyltransferase(decarboxylating, oxoacyl- and enoyl-reducing) | H(+) + NADH(2-) + But-2-enoyl-[acyl-carrier protein] <-> Butyryl-[acp] + NAD(+) | intracellular | 1.3.1.9, 2.3.1.86 | O3O_11740 | -
MNXR36127_i: Octanoyl-[acyl-carrier protein]:malonyl-[acyl-carrier-protein] C-acyltransferase (decarboxylating) | CO(2) + 3-Oxodecanoyl-[acp] + holo-[acyl-carrier protein] <-> carboxyacetyl-[acyl-carrier protein] + octanoyl-[acyl-carrier protein] | intracellular | 2.3.1.179, 2.3.1.180, 2.3.1.41, 2.3.1.85, 2.3.1.86 | O3O_10215 or O3O_17755 | -
MNXR35619_i: Malonyl-CoA:[acyl-carrier-protein] S-malonyltransferase | CoA + carboxyacetyl-[acyl-carrier protein] <-> malonyl-CoA(5-) + holo-[acyl-carrier protein] | intracellular | 2.3.1.0, 2.3.1.39, 2.3.1.85, 2.3.1.86 | O3O_09450 or O3O_10200 | -
MNXR358_i: Acetyl-CoA:carbon-dioxide ligase (ADP-forming) | H(+) + malonyl-CoA(5-) + ADP + phosphate <-> acetyl-CoA(4-) + ATP + bicarbonate | intracellular | 6.4.1.2 | O3O_04735 or O3O_17720 or O3O_22955 or O3O_22960 | -
MNXR2003_i: Palmitate:CoA ligase (AMP-forming) | diphosphate(3-) + AMP + palmitoyl-CoA <-> palmitate + CoA + ATP | intracellular | 6.2.1.12, 6.2.1.3 | O3O_14700 | -